heme b biosynthesis IV (Gram-positive bacteria) in an organism or community that the file does not name
Subsystem of Mada106 (Talon-Jost/SynCom), a genome-scale metabolic model of an organism or community that the file does not name. It holds 3 reactions and 2 genes.

reaction | equation | compartment | EC | gene rule | PMID
Uroporphyrinogen-III carboxy-lyase | 4 H+ + UroporphyrinogenIII → 4 CO2 + CoproporphyrinogenIII | cytosol | 4.1.1.37 | gnl_DSMZ_unitig_0_quiver_consensus_1416319_1417341 | -
Uroporphyrinogen I carboxy-lyase | 4 H+ + UroporphyrinogenI → 4 CO2 + CoproporphyrinogenI | cytosol | 4.1.1.37 | gnl_DSMZ_unitig_0_quiver_consensus_1416319_1417341 | -
hydrogen peroxide-dependent heme synthase | 2 H+ + 2 H2O2 + Fe-coproporphyrin III → 4 H2O + 2 CO2 + Heme | cytosol | 1.3.98.5 | gnl_DSMZ_unitig_0_quiver_consensus_1419908_1420588 | -

Genes: gnl_DSMZ_unitig_0_quiver_consensus_1416319_1417341, gnl_DSMZ_unitig_0_quiver_consensus_1419908_1420588